Lactobacillus reuteri strain 601g (Tjmoutinho/Lactobacillus), a genome-scale metabolic model of Limosilactobacillus reuteri: subsystems with one or two reactions
The model file names no subsystems; reactions are grouped by the subsystem or pathway that their identifiers have in BiGG, VMH, KEGG or MetaCyc, so a group may be only a fragment of its pathway.

- H2O + LacCer <-> Galactose + Glucocerebroside in the cytosol. beta-D-Galactosyl-1,4-beta-D-glucosylceramide galactohydrolase (EC 3.2.1.23), encoded by 1598_._320_._peg_._1446.
- H2O + LacCer <-> beta D-Galactose + Glucocerebroside in the cytosol. beta-D-Galactosyl-1,4-beta-D-glucosylceramide galactohydrolase (EC 3.2.1.23), encoded by 1598_._320_._peg_._1446.
Subsystem: Sphingolipid metabolism

- H2O + Isochorismate -> Pyruvate + 2,3-Dihydroxy-2,3-dihydrobenzoate in the cytosol. Isochorismate pyruvate-hydrolase (EC 3.3.2.1), encoded by 1598_._320_._peg_._1994.
Subsystem: Biosynthesis of siderophore group nonribosomal peptides

- NADP + (S)-3-Hydroxybutyryl-CoA <-> NADPH + H+ + Acetoacetyl-CoA in the cytosol. (S)-3-Hydroxybutanoyl-CoA:NADP+ oxidoreductase (EC 1.1.1.157), encoded by 1598_._320_._peg_._565 or 1598_._320_._peg_._565.
- H+ + 4-Carboxymuconolactone -> CO2 + 3-oxoadipate-enol-lactone in the cytosol. 4-Carboxymuconolactone carboxy-lyase (EC 4.1.1.44), encoded by 1598_._320_._peg_._139.
Subsystem: Benzoate degradation

- H2O + NAD + trans-2-Methyl-5-isopropylhexa-2,5-dienal <-> NADH + 2 H+ + trans-2-Methyl-5-isopropylhexa-2,5-dienoic acid in the cytosol. trans-2-Methyl-5-isopropylhexa-2,5-dienal dehydrogenase (EC 1.2.1.-), encoded by 1598_._320_._peg_._246.
- H2O + NAD + cis-2-Methyl-5-isopropylhexa-2,5-dienal <-> NADH + 2 H+ + cis-2-Methyl-5-isopropylhexa-2,5-dienoic acid in the cytosol. cis-2-Methyl-5-isopropylhexa-2,5-dienal dehydrogenase (EC 1.2.1.-), encoded by 1598_._320_._peg_._246.
Subsystem: Limonene and pinene degradation

- S-Ribosylhomocysteine -> Homocysteine + 4-5-dihydroxy-2-3-pentanedione in the cytosol. S-ribosylhomocysteine lyase (EC 4.4.1.21), encoded by 1598_._320_._peg_._752.
Subsystem: S-adenosyl-L-methionine cycle I

- H2O + PPi -> 2 Phosphate + H+ in the cytosol. diphosphate phosphohydrolase (EC 3.6.1.1), encoded by 1598_._320_._peg_._57.
Subsystem: (aminomethyl)phosphonate degradation

- CTP + Ciliatine <-> PPi + H+ + CMPciliatine in the cytosol. CTP:ethanolamine-phosphate cytidylyltransferase (EC 2.7.7.14), encoded by 1598_._320_._peg_._2170.
Subsystem: Phosphonate and phosphinate metabolism

- D-Mucic acid -> H2O + 5-Dehydro-4-deoxy-D-glucarate in the cytosol. galactarate hydro-lyase (5-dehydro-4-deoxy-D-glucarate-forming) (EC 4.2.1.42), encoded by 1598_._320_._peg_._342.
- Phosphate + H+ + GDP-L-galactose <-> GDP + L-Galactose 1-phosphate in the cytosol. rxn07493 (EC 2.7.7.-, 2.7.7.69), encoded by 1598_._320_._peg_._75.
Subsystem: Ascorbate and aldarate metabolism

- ATP + Acetate <-> ADP + Acetylphosphate in the cytosol. ATP:acetate phosphotransferase (EC 2.7.2.1, 2.7.2.15), encoded by 1598_._320_._peg_._198.
- Phosphate + Acetyl-CoA <-> CoA + Acetylphosphate in the cytosol. acetyl-CoA:phosphate acetyltransferase (EC 2.3.1.8), encoded by 1598_._320_._peg_._999.
Subsystem: Taurine and hypotaurine metabolism

- H2O + Inositol 1-phosphate -> Phosphate + L-Inositol in the cytosol. 1D-myo-Inositol 1-phosphate phosphohydrolase (EC 3.1.3.25), encoded by 1598_._320_._peg_._261.
- H2O + Inositol 4-phosphate -> Phosphate + L-Inositol in the cytosol. 1D-myo-Inositol 4-phosphate phosphohydrolase (EC 3.1.3.25), encoded by 1598_._320_._peg_._261.
Subsystem: Inositol phosphate metabolism

- H2O + NAD + beta-Alanopine <-> NADH + Pyruvate + H+ + beta-Alanine in the cytosol. N-(D-1-carboxyethyl)-beta-alanine:NAD+ oxidoreductase (beta-alanine-forming) (EC 1.5.1.26), encoded by 1598_._320_._peg_._72.
Subsystem: pyruvate fermentation to opines

- H2O + 2 H+ + Citrulline <-> CO2 + NH3 + Ornithine in the cytosol. L-Citrulline N5-carbamoyldihydrolase (EC 3.5.1.20), encoded by 1598_._320_._peg_._1497.
Subsystem: L-proline biosynthesis II (from arginine)

- UDP-N-acetyl-D-mannosamine + Undecaprenyl diphospho N-acetyl-glucosamine <-> UDP + N-Acetyl-beta-D-mannosaminyl-1,4-N-acetyl-D- glucosaminyldiphosphoundecaprenol in the cytosol. UDP-N-acetyl-D-mannosamine:N-acetyl-beta-D-glucosaminyldiphosphoundecaprenol beta-1,4-N-acetylmannosaminyltransferase (EC 2.4.1.187), encoded by 1598_._320_._peg_._234.
Subsystem: poly(ribitol phosphate) wall teichoic acid biosynthesis I (B. subtilis)

- S-Adenosyl-L-methionine + Cycloartenol <-> S-Adenosyl-homocysteine + H+ + 24-Methylenecycloartanol in the cytosol. rxn07312 (EC 2.1.1.41), encoded by 1598_._320_._peg_._73.
- S-Adenosyl-L-methionine + Zymosterol <-> S-Adenosyl-homocysteine + H+ + Fecosterol in the cytosol. S-Adenosyl-L-methionine:zymosterol C-methyltransferase (EC 2.1.1.41), encoded by 1598_._320_._peg_._73.
Subsystem: Steroid biosynthesis

- 2 Sucrose <-> D-Glucose + 1F-beta-D-Fructosylsucrose in the cytosol. sucrose:sucrose 1'-beta-D-fructosyltransferase (EC 2.4.1.99), encoded by 1598_._320_._peg_._1841.
Subsystem: fructan biosynthesis

- Glycerol [cytosol] <-> Glycerol [extracellular]. glycerol transport in/out via diffusion reversible, encoded by 1598_._320_._peg_._1148.
Subsystem: glycerol degradation I

- ATP + Dephospho-CoA <-> Adenine + 2'-(5''-triphosphoribosyl)-3'-dephospho-CoA in the cytosol. ATP:3'-dephospho-CoA 5-triphosphoribosyltransferase (EC 2.4.2.52, 2.7.8.25), encoded by 1598_._320_._peg_._867.
Subsystem: citrate lyase activation

- L-Arginine + Glyceraldehyde3-phosphate <-> Phosphate + H+ + L-N2-(2-Carboxyethyl)arginine in the cytosol. rxn03762 (EC 2.5.1.66), encoded by 1598_._320_._peg_._1954 or 1598_._320_._peg_._853.
Subsystem: Clavulanic acid biosynthesis

- Sedoheptulose 1,7-bisphosphate <-> Glycerone-phosphate + D-Erythrose4-phosphate in the cytosol. Sedoheptulose 1,7-bisphosphate D-glyceraldehyde-3-phosphate-lyase (EC 4.1.2.-, 4.1.2.13), encoded by 1598_._320_._peg_._1961.
- Phosphate + D-fructose-6-phosphate -> H2O + Acetylphosphate + D-Erythrose4-phosphate in the cytosol. D-fructose-6-phosphate D-erythrose-4-phosphate-lyase (adding phosphate; acetyl-phosphate-forming) (EC 4.1.2.22), encoded by 1598_._320_._peg_._1141.
Subsystem: Carbon fixation in photosynthetic organisms

- H2O + Benzamide -> NH3 + Benzoate in the cytosol. Acylamide aminohydrolase (EC 3.5.1.4), encoded by 1598_._320_._peg_._719.
Subsystem: Aminobenzoate degradation

- NADP + 3-Hydroxybutanoyl-CoA <-> NADPH + 2 H+ + Acetoacetyl-CoA in the cytosol. (S)-3-Hydroxybutanoyl-CoA:NADP+ oxidoreductase (EC 1.1.1.157, 1.1.1.36), encoded by 1598_._320_._peg_._565.
Subsystem: acetyl-CoA fermentation to butanoate II

- H2O + Acetyl-CoA + Acetoacetyl-CoA -> CoA + H+ + HMG-CoA in the cytosol. acetyl-CoA:acetoacetyl-CoA C-acetyltransferase (thioester-hydrolysing, carboxymethyl-forming) (EC 2.3.3.10, 4.1.3.5), encoded by 1598_._320_._peg_._308.
Subsystem: Synthesis and degradation of ketone bodies

- D-Glucose [extracellular] + H+ [extracellular] <-> D-Glucose [cytosol] + H+ [cytosol]. D-glucose transport in via proton symport, encoded by 1598_._320_._peg_._1007.
Subsystem: 1,3-propanediol biosynthesis (engineered)

- CMP + 2 H+ + Plasmenylethanolamine <-> CDPethanolamine + 1-Alkenyl-2-acylglycerol in the cytosol. rxn07261 (EC 2.7.8.1), encoded by 1598_._320_._peg_._1343.
- CDPethanolamine + 1-Alkyl-2-acylglycerol <-> CMP + 2 H+ + 1-Alkyl-2-acylglycerophosphoethanolamine in the cytosol. CDPethanolamine:1-alkyl-2-acylglycerol ethanolaminephosphotransferase (EC 2.7.8.1), encoded by 1598_._320_._peg_._1343.
Subsystem: Ether lipid metabolism

- ATP + Lipoate <-> PPi + Lipoyl-AMP in the cytosol. ATP:lipoate adenylyltransferase (EC 2.7.7.63), encoded by 1598_._320_._peg_._1134.
Subsystem: Lipoic acid metabolism

- UDP-galactose + Undecaprenylphosphate <-> UMP + alpha-D-Galactosyl-diphosphoundecaprenol in the cytosol. UDP galactose:undecaprenyl-phosphate galactose phosphotransferase (EC 2.7.8.6), encoded by 1598_._320_._peg_._16 or 1598_._320_._peg_._800.
Subsystem: succinoglycan biosynthesis

- H2O + GTP -> Formate + H+ + 7,8-Dihydroneopterin 3'-triphosphate in the cytosol. GTP 7,8-8,9-dihydrolase (EC 3.5.4.16), encoded by 1598_._320_._peg_._626.
- 1-4-Dihydroxy-2-naphthoate + Farnesylfarnesylgeraniol -> CO2 + PPi + 2-Demethylmenaquinol 8 in the cytosol. 1,4-dihydroxy-2-naphthoate octaprenyltransferase (EC 2.5.1.74), no gene assigned.
Subsystem: superpathway of chorismate metabolism

- H2O + NAD + 1-Hydroxy-2-naphthaldehyde <-> NADH + 2 H+ + 1-Hydroxy-2-naphthoate in the cytosol. rxn03921 (EC 1.2.1.-), encoded by 1598_._320_._peg_._246.
- H2O + NAD + o-Formylbenzoic acid <-> NADH + 2 H+ + Phthalate in the cytosol. 2-formylbenzoate:NAD+ oxidoreductase (EC 1.2.1.78), encoded by 1598_._320_._peg_._246.
Subsystem: Polycyclic aromatic hydrocarbon degradation

- 2-Oxo-6-aminocaproate -> H2O + H+ + delta1-Piperideine-2-carboxylate in the cytosol. 6-Amino-2-oxohexanoate cyclation, no gene assigned.
- H2O + NADP + Lysopine <-> NADPH + Pyruvate + L-Lysine + H+ in the cytosol. N2-(D-1-carboxylethyl)-L-lysine:NADP+ oxidoreductase (L-lysine-forming) (EC 1.5.1.16), encoded by 1598_._320_._peg_._2057 or 1598_._320_._peg_._716.
Subsystem: Lysine degradation

- NAD + trans-3-Chloro-2-propene-1-ol <-> NADH + H+ + 3-Chloroallyl aldehyde in the cytosol. trans-3-Chloro-2-propene-1-ol:NAD+ oxidoreductase (EC 1.1.1.1), encoded by 1598_._320_._peg_._374 or 1598_._320_._peg_._422 or 1598_._320_._peg_._693 or 1598_._320_._peg_._749.
- NAD + cis-3-Chloro-2-propene-1-ol <-> NADH + H+ + cis-3-Chloroallyl aldehyde in the cytosol. cis-3-Chloro-2-propene-1-ol:NAD+ oxidoreductase (EC 1.1.1.1), encoded by 1598_._320_._peg_._374 or 1598_._320_._peg_._422 or 1598_._320_._peg_._693 or 1598_._320_._peg_._749.
Subsystem: Chloroalkane and chloroalkene degradation

- 5-O--1-Carboxyvinyl-3-phosphoshikimate -> Phosphate + Chorismate in the cytosol. 5-O-(1-Carboxyvinyl)-3-phosphoshikimate phosphate-lyase (chorismate-forming) (EC 4.2.3.5), encoded by 1598_._320_._peg_._2131.
Subsystem: Phenylalanine, tyrosine and tryptophan biosynthesis

- S-Adenosyl-L-methionine + Apigenin <-> S-Adenosyl-homocysteine + H+ + Acacetin in the cytosol. S-Adenosyl-L-methionine:5,7,4'-trihydroxyflavone 4'-O-methyltransferase (EC 2.1.1.75), encoded by 1598_._320_._peg_._539.
Subsystem: Flavone and flavonol biosynthesis

- Isopentenyldiphosphate + Farnesyldiphosphate -> PPi + H+ + trans,trans,cis-Geranylgeranyl diphosphate in the cytosol. Farnesyl diphosphate:Isopentenyl diphosphate farnesyl cistransferase (EC 2.5.1.-), encoded by 1598_._320_._peg_._1331.
Subsystem: rubber biosynthesis

- beta-Alanyl-CoA <-> NH3 + Acrylyl-CoA in the cytosol. beta-alanyl-CoA ammonia-lyase (acryloyl-CoA-forming) (EC 4.3.1.6), encoded by 1598_._320_._peg_._1499.
- L-Aspartate + H+ -> CO2 + beta-Alanine in the cytosol. L-aspartate 1-carboxy-lyase (beta-alanine-forming) (EC 4.1.1.11, 4.1.1.15), encoded by 1598_._320_._peg_._1809.
Subsystem: beta-Alanine metabolism

- H2O + NADP + Nitrite <-> NADPH + H+ + Nitrate in the cytosol. nitrite:NADP+ oxidoreductase (EC 1.7.1.2, 1.7.1.3), encoded by 1598_._320_._peg_._469.
Subsystem: Nitrogen metabolism

- DMAPP + Leachianone G <-> PPi + H+ + Sophoraflavanone G in the cytosol. dimethylallyl-diphosphate:leachianone-G 2''-dimethylallyltransferase (EC 2.5.1.71), encoded by 1598_._320_._peg_._2202.
Subsystem: sophoraflavanone G biosynthesis

- NAD + 6-Phospho-D-gluconate <-> NADH + CO2 + D-Ribulose5-phosphate in the cytosol. rxn11040 (EC 1.1.1.343, 1.1.1.44), encoded by 1598_._320_._peg_._1162.
Subsystem: heterolactic fermentation

- ADP [cytosol] + Phosphate [cytosol] + 4 H+ [extracellular] <-> H2O [cytosol] + ATP [cytosol] + 3 H+ [cytosol]. F(1)-ATPase (EC 3.6.3.14, 7.1.2.2), encoded by 1598_._320_._peg_._856 and 1598_._320_._peg_._857 and 1598_._320_._peg_._858 and 1598_._320_._peg_._859.
Subsystem: ATP biosynthesis

- S-Adenosyl-L-methionine + 8-Amino-7-oxononanoate <-> 7-8-Diaminononanoate + S-Adenosyl-4-methylthio-2-oxobutanoate in the cytosol. S-Adenosyl-L-methionine:8-amino-7-oxononanoate aminotransferase (EC 2.6.1.62), encoded by 1598_._320_._peg_._351.
Subsystem: Biotin metabolism

- L-Alanine <-> D-Alanine in the cytosol. alanine racemase (EC 5.1.1.1), encoded by 1598_._320_._peg_._1976 or (1598_._320_._peg_._1839 or 1598_._320_._peg_._931).
- ATP + 2 D-Alanine -> ADP + Phosphate + H+ + Ala-Ala in the cytosol. D-AlanineD-Alanine ligase (ADP-forming) (EC 6.3.2.4), no gene assigned.
Subsystem: D-Alanine metabolism

- L-Malate <-> H2O + Fumarate in the cytosol. (S)-malate hydro-lyase (fumarate-forming) (EC 4.2.1.2), encoded by 1598_._320_._peg_._378.
Subsystem: Citrate cycle (TCA cycle)

- CTP + KDO -> PPi + H+ + CMP-KDO in the cytosol. CTP:3-deoxy-D-manno-octulosonate cytidylyltransferase (EC 2.7.7.38), encoded by 1598_._320_._peg_._1330.
Subsystem: Lipopolysaccharide biosynthesis

- D-Lactate + Ubiquinone-8 -> Pyruvate + Ubiquinol-8 in the cytosol. D-lactate dehydrogenase (EC 1.1.-.-, 1.1.2.4, 1.1.5.-), encoded by 1598_._320_._peg_._1090 or 1598_._320_._peg_._1147 or 1598_._320_._peg_._315 or 1598_._320_._peg_._492.
Subsystem: superpathway of methylglyoxal degradation

- NADH + H+ + Ubiquinone-8 -> NAD + Ubiquinol-8 in the cytosol. dihydronicotinamide adenine dinucleotide-coenzyme Q reductase (EC 1.6.5.2, 1.6.5.3, 1.6.5.9), encoded by 1598_._320_._peg_._147.
Subsystem: aerobic respiration I (cytochrome c)

- H2O + 2'-Hydroxybiphenyl-2-sulfinate <-> Sulfite + 2-Biphenylol in the cytosol. 2'-hydroxybiphenyl-2-sulfinate sulfohydrolase (EC 3.13.1.3), encoded by 1598_._320_._peg_._457.
Subsystem: dibenzothiophene desulfurization

- H2O + 3-Ketolactose <-> beta-D-Glucose + 3-Keto-beta-D-galactose in the cytosol. 3-Ketolactose galactohydrolase (EC 3.2.1.23), encoded by 1598_._320_._peg_._1446.
Subsystem: lactose degradation II

- NAD + (Hydroxymethylphenyl)succinyl-CoA <-> NADH + H+ + Benzoylsuccinyl-CoA in the cytosol. (3S)-3-Hydroxyacyl-CoA:NAD+ oxidoreductase (EC 1.1.1.35), encoded by 1598_._320_._peg_._565.
Subsystem: Toluene degradation

- Violaxanthin <-> Neoxanthin in the cytosol. violaxanthin-neoxanthin isomerase (epoxide-opening) (EC 5.3.99.9), encoded by 1598_._320_._peg_._516 or 1598_._320_._peg_._660.
- 9'-cis-Neoxanthin <-> 9-cis-Violaxanthin in the cytosol. violaxanthin-neoxanthin isomerase (epoxide-opening) (EC 5.3.99.9), encoded by 1598_._320_._peg_._516 or 1598_._320_._peg_._660.
Subsystem: Carotenoid biosynthesis

- (Z)-Phenylacetaldehyde oxime <-> H2O + Benzyl cyanide in the cytosol. (Z)-phenylacetaldehyde-oxime hydro-lyase (EC 4.99.1.7), encoded by 1598_._320_._peg_._1976.
Subsystem: Cyanoamino acid metabolism

- NADH + H+ + Chloral hydrate <-> H2O + NAD + Trichloroethanol in the cytosol. Trichloroethanol:NAD+ oxidoreductase (EC 1.1.1.1), encoded by 1598_._320_._peg_._374 or 1598_._320_._peg_._422 or 1598_._320_._peg_._693 or 1598_._320_._peg_._749.
Subsystem: Metabolism of xenobiotics by cytochrome P450

- CMP-N-acetylneuraminate + GM3 <-> CMP + H+ + GD3 in the cytosol. CMP-N-acetylneuraminate:alpha-N-acetylneuraminyl-2,3-beta-D-galactoside alpha-2,8-N-acetylneuraminyltransferase (EC 2.4.99.8), encoded by 1598_._320_._peg_._2226.
- H2O + GM1 <-> Galactose + GM2 in the cytosol. D-Galactosyl-N-acetyl-D-galactosaminyl-(N-acetylneuraminyl)-D- galactosyl-D-glucosylceramide galactohydrolase (EC 3.2.1.23), encoded by 1598_._320_._peg_._1446.
Subsystem: Glycosphingolipid biosynthesis - ganglio series

- ATP + DMAPP <-> PPi + H+ + Isopentenyl-ATP in the cytosol. 2-Isopentenyl-diphosphate:ATP delta2-isopentenyltransferase (EC 2.5.1.-, 2.5.1.112), encoded by 1598_._320_._peg_._629.
- ADP + DMAPP <-> PPi + H+ + Isopentenyl-ADP in the cytosol. 2-Isopentenyl-diphosphate:ADP delta2-isopentenyltransferase (EC 2.5.1.-, 2.5.1.112), encoded by 1598_._320_._peg_._629.
Subsystem: Zeatin biosynthesis

- NADPH + H+ + N2-Acetyl-L-aminoadipyl-delta-phosphate -> NADP + Phosphate + N2-Acetyl-L-aminoadipate semialdehyde in the cytosol. rxn04658 (EC 1.2.1.-), encoded by 1598_._320_._peg_._246.
Subsystem: L-lysine biosynthesis V

- Farnesyldiphosphate <-> PPi + H+ + alpha-Farnesene in the cytosol. (2E,6E)-farnesyl-diphosphate lyase [(3E,6E)-alpha-farnesene-forming] (EC 4.2.3.46), encoded by 1598_._320_._peg_._2131.
Subsystem: Sesquiterpenoid and triterpenoid biosynthesis

- PRPP + 5-FU <-> PPi + 5-Fluorouridine monophosphate in the cytosol. 5-fluorouridine monophosphate:diphosphate phospho-alpha-D-ribosyl-transferase (EC 2.4.2.10), encoded by 1598_._320_._peg_._521.
- H2O + H+ + 5'-Deoxy-5-fluorocytidine <-> NH3 + Doxifluridine in the cytosol. 5'-deoxy-5-fluorocytidine aminohydrolase (EC 3.5.4.5), encoded by 1598_._320_._peg_._2223 or 1598_._320_._peg_._2273 or 1598_._320_._peg_._2274.
Subsystem: Drug metabolism - other enzymes

- H2O + Acrylamide -> NH3 + Acrylate in the cytosol. AMID5 (EC 3.5.1.4), encoded by 1598_._320_._peg_._719.
Subsystem: Styrene degradation

- CO2 + 2-Oxobutyrate <-> H+ + Methyloxaloacetate in the cytosol. methyloxaloacetate carboxy-lyase (2-oxobutanoate-forming) (EC 4.1.1.3), encoded by 1598_._320_._peg_._1593.
Subsystem: C5-Branched dibasic acid metabolism

- NAD + 3,4-Dihydroxyphenylethyleneglycol <-> NADH + H+ + 3,4-Dihydroxymandelaldehyde in the cytosol. 3,4-Dihydroxyphenylethyleneglycol:NAD+ oxidoreductase (EC 1.1.1.1), encoded by 1598_._320_._peg_._374 or 1598_._320_._peg_._422 or 1598_._320_._peg_._693 or 1598_._320_._peg_._749.
Subsystem: Tyrosine metabolism

- ATP + Sedoheptulose7-phosphate <-> ADP + H+ + Sedoheptulose 1,7-bisphosphate in the cytosol. ATP:Sedoheptulose 7-phosphate 1-phosphotransferase (EC 2.7.1.11), encoded by 1598_._320_._peg_._420 or 1598_._320_._peg_._616.
Subsystem: sedoheptulose bisphosphate bypass

- NADP + D-glucose-6-phosphate <-> NADPH + H+ + 6-phospho-D-glucono-1-5-lactone in the cytosol. D-glucose-6-phosphate:NADP+ 1-oxidoreductase (EC 1.1.1.363, 1.1.1.49), encoded by 1598_._320_._peg_._1161.
Subsystem: pentose phosphate pathway (oxidative branch) I

- 3 S-Adenosyl-L-methionine <-> 4 H+ + 3 5-Methylthioadenosine + Nicotianamine in the cytosol. S-adenosyl-L-methionine:S-adenosyl-L-methionine 3-amino-3-carboxypropyltransferase (EC 2.5.1.43), encoded by 1598_._320_._peg_._1187.
Subsystem: 2'-deoxymugineic acid phytosiderophore biosynthesis

- D-Arabinonate <-> H2O + 2-Dehydro-3-deoxy-D-xylonate in the cytosol. D-Arabinonate hydro-lyase (EC 4.2.1.5), encoded by 1598_._320_._peg_._1385.
Subsystem: superpathway of pentose and pentitol degradation

- NAD + CoA + 3MOP -> NADH + CO2 + 2-Methylbutyryl-CoA in the cytosol. (S)-3-methyl-2-oxopentanoate:NAD+ 2-oxidoreductase (CoA-methylbutanoylating) (EC 1.2.1.-, 1.2.1.25), no gene assigned.
Subsystem: L-isoleucine degradation I

- UDP-N-acetylglucosamine + Undecaprenylphosphate -> UMP + Undecaprenyl diphospho N-acetyl-glucosamine in the cytosol. UDP-N-acetyl-D-glucosamine:undecaprenyl-phosphate N-acetyl-D-glucosamine phosphotransferase (EC 2.7.8.33), no gene assigned.
Subsystem: enterobacterial common antigen biosynthesis

- H2O + NAD + L-Isoleucine -> NADH + NH3 + H+ + 3MOP in the cytosol. L-Isoleucine:NAD+ oxidoreductase(deaminating) (EC 1.4.1.9), no gene assigned.
Subsystem: Valine, leucine and isoleucine biosynthesis